115711.10 (emmamglass/PATHGENN): Folate biosynthesis
Organism: Chlamydia pneumoniae AR39
9 reactions and 4 genes.
The model file names no subsystems; reactions are grouped by the subsystem or pathway that their identifiers have in BiGG, VMH, KEGG or MetaCyc, so a group may be only a fragment of its pathway.
The model names genes by KEGG entries, such as fhw:RN87_10640. These are probably homologs, not this organism's own genes.

- H2O + GTP -> Formamidopyrimidine nucleoside triphosphate + H+ in the cytosol. Gtp 8,9-Hydrolase (EC 3.5.4.16), encoded by fhw:RN87_10640.
- H2O + Formamidopyrimidine nucleoside triphosphate <-> 2,5-Diaminopyrimidine nucleoside triphosphate + Formate + H+ in the cytosol. Formamidopyrimidine Nucleoside Triphosphate Amidohydrolase (EC 3.5.4.16), encoded by fhw:RN87_10640.
- 2,5-Diaminopyrimidine nucleoside triphosphate <-> 2,5-Diamino-6-(5'-triphosphoryl-3',4'-trihydroxy-2'-oxopentyl)- amino-4-oxopyrimidine in the cytosol. 2,5-Diaminopyrimidine Nucleoside Triphosphate Mutase (EC 3.5.4.16), encoded by fhw:RN87_10640.
- 2,5-Diamino-6-(5'-triphosphoryl-3',4'-trihydroxy-2'-oxopentyl)- amino-4-oxopyrimidine -> 7,8-Dihydroneopterin 3'-triphosphate + H2O in the cytosol. 2-Amino-4-Hydroxy-6-(Erythro-1,2,3-Trihydroxypropyl) Dihydropteridine Triphosphate Hydrolase (EC 3.5.4.16), encoded by fhw:RN87_10640.
- Dihydroneopterin <-> Glycolaldehyde + 6-hydroxymethyl dihydropterin in the cytosol. Dihydroneopterin Aldolase (EC 4.1.2.25), encoded by cpn:CPn0757.
- 6-hydroxymethyl dihydropterin + ATP <-> 2-Amino-4-hydroxy-6-hydroxymethyl-7-8-dihydropteridinediphosphate + AMP + 2 H+ in the cytosol. 2-amino-4-hydroxy-6-hydroxymethyldihydropteridine diphosphokinase (EC 2.7.6.3), encoded by cpn:CPn0758.
- ABEE + 2-Amino-4-hydroxy-6-hydroxymethyl-7-8-dihydropteridinediphosphate -> PPi + Dihydropteroate in the cytosol. (2-amino-4-hydroxy-7,8-dihydropteridin-6-yl)methyl-diphosphate:4-aminobenzoate 2-amino-4-hydroxydihydropteridine-6-methenyltransferase (EC 2.5.1.15), encoded by cpn:CPn0758.
- Dihydropteroate + ATP + L-Glutamate -> ADP + Phosphate + H+ + Dihydrofolate in the cytosol. 7,8-dihydrofolate synthetase (EC 6.3.2.12, 6.3.2.17), encoded by cpn:CPn0760.
- ABEE + 6-hydroxymethyl dihydropterin <-> H2O + Dihydropteroate in the cytosol. 2-Amino-4-hydroxy-6-hydroxymethyl-7,8-dihydropteridine:4- (EC 2.5.1.15), encoded by cpn:CPn0758.

Genes: fhw:RN87_10640, cpn:CPn0760, cpn:CPn0758, cpn:CPn0757